# Metabolic pathways - Mannheimia haemolytica USDA-ARS-USMARC-185 (part 3 of 6)
KEGG pathway mht01100
Organism: Mannheimia haemolytica USDA-ARS-USMARC-185 (Prokaryotes > Bacteria > other Gammaproteobacteria > Mannheimia)
Projected from a reference pathway through KEGG orthologs, so not all of it need apply to this organism.
Only part of this genome's gene assignments is listed here.

## ADP-LDmanHep biosynthesis, sedoheptulose-7P => ADP-LDmanHep (module M00064, complete in this genome)
Step 3: D-glycero-beta-D-manno-Heptose 1,7-bisphosphate <=> D-glycero-beta-D-manno-Heptose 1-phosphate. D-glycero-beta-D-manno-Heptose 1,7-bisphosphate + H2O <=> D-glycero-beta-D-manno-Heptose 1-phosphate + Orthophosphate (R05647, EC 3.1.3.82). Catalysed by D-glycero-D-manno-heptose 1,7-bisphosphate phosphatase: D648_8670.
Step 4: D-glycero-beta-D-manno-Heptose 1-phosphate <=> ADP-D-glycero-beta-D-manno-heptose. ATP + D-glycero-beta-D-manno-Heptose 1-phosphate <=> Diphosphate + ADP-D-glycero-beta-D-manno-heptose (R05644, EC 2.7.7.70). Catalysed by D-beta-D-heptose 7-phosphate kinase / D-beta-D-heptose 1-phosphate adenosyltransferase: D648_8520.
Step 5: ADP-D-glycero-beta-D-manno-heptose <=> ADP-L-glycero-beta-D-manno-heptose (R05176, EC 5.1.3.20). Catalysed by ADP-L-glycero-D-manno-heptose 6-epimerase: D648_24160.

## Coenzyme A biosynthesis, pantothenate => CoA (module M00120, complete in this genome)
Step 1: Pantothenate <=> D-4'-Phosphopantothenate. ATP + Pantothenate <=> ADP + D-4'-Phosphopantothenate (R03018, EC 2.7.1.33). Catalysed by type I pantothenate kinase: coaA (D648_2020).
Step 2: D-4'-Phosphopantothenate <=> (R)-4'-Phosphopantothenoyl-L-cysteine. CTP + D-4'-Phosphopantothenate + L-Cysteine <=> CMP + Diphosphate + (R)-4'-Phosphopantothenoyl-L-cysteine (R04231, EC 6.3.2.5). Catalysed by phosphopantothenoylcysteine decarboxylase / phosphopantothenate---cysteine ligase: coaBC (D648_3290).
Step 3: (R)-4'-Phosphopantothenoyl-L-cysteine <=> Pantetheine 4'-phosphate. (R)-4'-Phosphopantothenoyl-L-cysteine <=> Pantetheine 4'-phosphate + CO2 (R03269, EC 4.1.1.36). Catalysed by phosphopantothenoylcysteine decarboxylase / phosphopantothenate---cysteine ligase: coaBC.
Step 4: Pantetheine 4'-phosphate <=> Dephospho-CoA. ATP + Pantetheine 4'-phosphate <=> Diphosphate + Dephospho-CoA (R03035, EC 2.7.7.3). Catalysed by pantetheine-phosphate adenylyltransferase: D648_17700.
Step 5: Dephospho-CoA <=> CoA. ATP + Dephospho-CoA <=> ADP + CoA (R00130, EC 2.7.1.24). Catalysed by dephospho-CoA kinase: D648_9830.

## Biotin biosynthesis, pimeloyl-ACP/CoA => biotin (module M00123, complete in this genome)
Step 1: Pimeloyl-[acyl-carrier protein] <=> 8-Amino-7-oxononanoate. Pimeloyl-[acyl-carrier protein] + L-Alanine <=> 8-Amino-7-oxononanoate + Acyl-carrier protein + CO2 (R10124, EC 2.3.1.47). Catalysed by 8-amino-7-oxononanoate synthase: bioF (D648_9120).
Step 2: New starting compound: Pimeloyl-CoA <=> 8-Amino-7-oxononanoate. Pimeloyl-CoA + L-Alanine <=> 8-Amino-7-oxononanoate + CoA + CO2 (R03210, EC 2.3.1.47). Catalysed by 8-amino-7-oxononanoate synthase: bioF.
Step 3: 8-Amino-7-oxononanoate <=> 7,8-Diaminononanoate. S-Adenosyl-L-methionine + 8-Amino-7-oxononanoate <=> S-Adenosyl-4-methylthio-2-oxobutanoate + 7,8-Diaminononanoate (R03231, EC 2.6.1.62). Catalysed by adenosylmethionine---8-amino-7-oxononanoate aminotransferase: D648_9130.
Step 4: 7,8-Diaminononanoate <=> Dethiobiotin. ATP + 7,8-Diaminononanoate + CO2 <=> ADP + Orthophosphate + Dethiobiotin (R03182, EC 6.3.3.3). Catalysed by dethiobiotin synthetase: bioD (D648_12670), D648_9090.
Step 5: Dethiobiotin <=> Biotin. Dethiobiotin + Sulfur donor + 2 S-Adenosyl-L-methionine + 2 e- + 2 H+ <=> Biotin + 2 L-Methionine + 2 5'-Deoxyadenosine (R01078, EC 2.8.1.6). Catalysed by biotin synthase: bioB (D648_10110).

## Molybdenum cofactor biosynthesis, GTP => molybdenum cofactor (module M00880, complete in this genome)
Step 1: GTP <=> (8S)-3',8-Cyclo-7,8-dihydroguanosine 5'-triphosphate. GTP + S-Adenosyl-L-methionine + Reduced acceptor <=> (8S)-3',8-Cyclo-7,8-dihydroguanosine 5'-triphosphate + 5'-Deoxyadenosine + L-Methionine + Acceptor (R09394, EC 4.1.99.22). Catalysed by GTP 3',8-cyclase: D648_13260.
Step 2: (8S)-3',8-Cyclo-7,8-dihydroguanosine 5'-triphosphate <=> Precursor Z. (8S)-3',8-Cyclo-7,8-dihydroguanosine 5'-triphosphate + H2O <=> Precursor Z + Diphosphate (R11372, EC 4.6.1.17). Catalysed by cyclic pyranopterin monophosphate synthase: moaC (D648_13280).
Step 3: Precursor Z <=> Molybdopterin. Precursor Z + 2 Thiocarboxy-[sulfur-carrier protein] <=> Molybdopterin + 2 Sulfur-carrier protein (R09395, EC 2.8.1.12). Catalysed by molybdopterin synthase catalytic subunit: D648_13300.
Step 4: Molybdopterin <=> Adenylated molybdopterin. ATP + Molybdopterin <=> Diphosphate + Adenylated molybdopterin (R09726, EC 2.7.7.75). Catalysed by molybdopterin adenylyltransferase: D648_1970.
Step 5: Adenylated molybdopterin <=> Molybdoenzyme molybdenum cofactor. Adenylated molybdopterin + Molybdate <=> Molybdoenzyme molybdenum cofactor + AMP + H2O (R09735, EC 2.10.1.1). Catalysed by molybdopterin molybdotransferase: D648_16070.

## Adenine ribonucleotide biosynthesis, IMP => ADP,ATP (module M00049, complete in this genome)
Step 1: IMP <=> N6-(1,2-Dicarboxyethyl)-AMP. GTP + IMP + L-Aspartate <=> GDP + Orthophosphate + N6-(1,2-Dicarboxyethyl)-AMP (R01135, EC 6.3.4.4). Catalysed by adenylosuccinate synthase: purA (D648_17300).
Step 2: N6-(1,2-Dicarboxyethyl)-AMP <=> AMP. N6-(1,2-Dicarboxyethyl)-AMP <=> Fumarate + AMP (R01083, EC 4.3.2.2). Catalysed by adenylosuccinate lyase: D648_15430.
Step 3: AMP <=> ADP. ATP + AMP <=> 2 ADP (R00127, EC 2.7.4.3). Catalysed by adenylate kinase: D648_5980.
Step 4: ADP <=> ATP. ATP + NDP <=> ADP + Nucleoside triphosphate (R00331, EC 2.7.4.6). Catalysed by nucleoside-diphosphate kinase: D648_7800.

## CMP-KDO biosynthesis, ribulose-5P => CMP-KDO (module M00063, complete in this genome)
Step 1: D-Ribulose 5-phosphate <=> D-Arabinose 5-phosphate. D-Arabinose 5-phosphate <=> D-Ribulose 5-phosphate (R01530, EC 5.3.1.13). Catalysed by arabinose-5-phosphate isomerase: D648_1240.
Step 2: D-Arabinose 5-phosphate <=> 3-Deoxy-D-manno-octulosonate 8-phosphate. 3-Deoxy-D-manno-octulosonate 8-phosphate + Orthophosphate <=> Phosphoenolpyruvate + D-Arabinose 5-phosphate + H2O (R03254, EC 2.5.1.55). Catalysed by 2-dehydro-3-deoxyphosphooctonate aldolase (KDO 8-P synthase): D648_20050.
Step 3: 3-Deoxy-D-manno-octulosonate 8-phosphate <=> 3-Deoxy-D-manno-octulosonate. 3-Deoxy-D-manno-octulosonate 8-phosphate + H2O <=> 3-Deoxy-D-manno-octulosonate + Orthophosphate (R03350, EC 3.1.3.45). Catalysed by 3-deoxy-D-manno-octulosonate 8-phosphate phosphatase (KDO 8-P phosphatase): D648_21700.
Step 4: 3-Deoxy-D-manno-octulosonate <=> CMP-3-deoxy-D-manno-octulosonate. CTP + 3-Deoxy-D-manno-octulosonate <=> Diphosphate + CMP-3-deoxy-D-manno-octulosonate (R03351, EC 2.7.7.38). Catalysed by 3-deoxy-manno-octulosonate cytidylyltransferase (CMP-KDO synthetase): D648_19130.

## Ascorbate degradation, ascorbate => D-xylulose-5P (module M00550, complete in this genome)
Step 1: Ascorbate <=> L-Ascorbate 6-phosphate. Protein N(pi)-phospho-L-histidine + Ascorbate <=> Protein histidine + L-Ascorbate 6-phosphate (R07671, EC 2.7.1.194). Catalysed by ascorbate PTS system EIIA or EIIAB component: D648_24400; ascorbate PTS system EIIB component: D648_24110, D648_24360.
Step 2: L-Ascorbate 6-phosphate <=> 3-Dehydro-L-gulonate 6-phosphate. Reaction R07677.
Step 3: 3-Dehydro-L-gulonate 6-phosphate <=> L-Xylulose 5-phosphate. 3-Dehydro-L-gulonate 6-phosphate + H+ <=> L-Xylulose 5-phosphate + CO2 (R07125, EC 4.1.1.85). Catalysed by 3-dehydro-L-gulonate-6-phosphate decarboxylase: ulaD (D648_24410).
Step 4: L-Xylulose 5-phosphate <=> L-Ribulose 5-phosphate. L-Ribulose 5-phosphate <=> L-Xylulose 5-phosphate (R03244, EC 5.1.3.22). Catalysed by L-ribulose-5-phosphate 3-epimerase: D648_24330.
Step 5: L-Ribulose 5-phosphate <=> D-Xylulose 5-phosphate (R05850, EC 5.1.3.4). Catalysed by L-ribulose-5-phosphate 4-epimerase: araD (D648_24320).

## Galactose degradation, Leloir pathway, galactose => alpha-D-glucose-1P (module M00632, complete in this genome)
Step 1: D-Galactose <=> alpha-D-Galactose (R10619, EC 5.1.3.3). Catalysed by aldose 1-epimerase: D648_7180.
Step 2: alpha-D-Galactose <=> alpha-D-Galactose 1-phosphate. ATP + alpha-D-Galactose <=> ADP + alpha-D-Galactose 1-phosphate (R01092, EC 2.7.1.6). Catalysed by galactokinase: D648_7190.
Step 3: alpha-D-Galactose 1-phosphate + UDP-glucose <=> UDP-alpha-D-galactose + D-Glucose 1-phosphate. UDP-glucose + alpha-D-Galactose 1-phosphate <=> D-Glucose 1-phosphate + UDP-alpha-D-galactose (R00955, EC 2.7.7.12). Catalysed by UDPglucose--hexose-1-phosphate uridylyltransferase: D648_7200.
Step 4: UDP-alpha-D-galactose <=> UDP-glucose. UDP-glucose <=> UDP-alpha-D-galactose (R00291, EC 5.1.3.2). Catalysed by UDP-glucose 4-epimerase: galE (D648_6190).

## Leucine biosynthesis, 2-oxoisovalerate => 2-oxoisocaproate (module M00432, complete in this genome)
Step 1: 3-Methyl-2-oxobutanoic acid + Acetyl-CoA <=> alpha-Isopropylmalate. alpha-Isopropylmalate + CoA <=> Acetyl-CoA + 3-Methyl-2-oxobutanoic acid + H2O (R01213, EC 2.3.3.13). Catalysed by 2-isopropylmalate synthase: D648_8420.
Step 2: alpha-Isopropylmalate => (2R,3S)-3-Isopropylmalate. alpha-Isopropylmalate <=> 2-Isopropylmaleate + H2O (R03968, EC 4.2.1.33). Catalysed by 3-isopropylmalate/(R)-2-methylmalate dehydratase large subunit: leuC (D648_5250); 3-isopropylmalate/(R)-2-methylmalate dehydratase small subunit: leuD (D648_5240). Then: (2R,3S)-3-Isopropylmalate <=> 2-Isopropylmaleate + H2O (R04001, EC 4.2.1.33). Catalysed by 3-isopropylmalate/(R)-2-methylmalate dehydratase large subunit: leuC; 3-isopropylmalate/(R)-2-methylmalate dehydratase small subunit: leuD.
Step 3: (2R,3S)-3-Isopropylmalate <=> 4-Methyl-2-oxopentanoate. (2R,3S)-3-Isopropylmalate + NAD+ <=> (2S)-2-Isopropyl-3-oxosuccinate + NADH + H+ (R04426, EC 1.1.1.85). Catalysed by 3-isopropylmalate dehydrogenase: leuB (D648_14630). Then: 4-Methyl-2-oxopentanoate + CO2 <=> (2S)-2-Isopropyl-3-oxosuccinate (R01652). Non-enzymatic.

## Fatty acid biosynthesis, initiation (module M00082, complete in this genome)
Step 1: Acetyl-CoA <=> Malonyl-CoA. ATP + Acetyl-CoA + HCO3- <=> ADP + Orthophosphate + Malonyl-CoA (R00742, EC 6.4.1.2). Catalysed by acetyl-CoA carboxylase, biotin carboxylase subunit: accC (D648_2620); acetyl-CoA carboxylase carboxyl transferase subunit alpha: D648_24280; acetyl-CoA carboxylase carboxyl transferase subunit beta: D648_13350; acetyl-CoA carboxylase biotin carboxyl carrier protein: accB (D648_2630).
Step 2: Malonyl-CoA <=> Malonyl-[acyl-carrier protein]. Malonyl-CoA + Acyl-carrier protein <=> CoA + Malonyl-[acyl-carrier protein] (R01626, EC 2.3.1.39). Catalysed by [acyl-carrier-protein] S-malonyltransferase: fabD (D648_22590).
Step 3: From the substrate of step 1: Acetyl-CoA <=> Acetyl-[acyl-carrier protein]. Reaction R01624.
Step 4: Acetyl-[acyl-carrier protein] + Malonyl-[acyl-carrier protein] <=> Acetoacetyl-[acp]. Reaction R04355 (D648_19290, D648_23990), as in step 1 of module M00083.
- Alternative to steps 3-4: Acetyl-CoA + Malonyl-[acyl-carrier protein] <=> Acetoacetyl-[acp]. Acetyl-CoA + Malonyl-[acyl-carrier protein] <=> Acetoacetyl-[acp] + CoA + CO2 (R10707, EC 2.3.1.180). Catalysed by 3-oxoacyl-[acyl-carrier-protein] synthase III: D648_22290, D648_23960.

## Glycogen biosynthesis, glucose-1P => glycogen/starch (module M00854, complete in this genome)
Step 1: D-Glucose 1-phosphate <=> UDP-glucose. UTP + D-Glucose 1-phosphate <=> Diphosphate + UDP-glucose (R00289, EC 2.7.7.9). Catalysed by UTP--glucose-1-phosphate uridylyltransferase: galU (D648_14250).
Step 2: UDP-glucose <=> Amylose. Reaction R00292.
Step 3: From the substrate of step 1: D-Glucose 1-phosphate <=> ADP-glucose. ATP + D-Glucose 1-phosphate <=> Diphosphate + ADP-glucose (R00948, EC 2.7.7.27). Catalysed by glucose-1-phosphate adenylyltransferase: glgC (D648_10270).
Step 4: ADP-glucose <=> Amylose. ADP-glucose + Amylose <=> ADP + Amylose (R02421, EC 2.4.1.21). Catalysed by starch synthase: D648_10280.
Step 5: Amylose <=> Starch (R02110, EC 2.4.1.18). Catalysed by 1,4-alpha-glucan branching enzyme: D648_10250.

## Lipoic acid biosynthesis, plants and bacteria, octanoyl-ACP => dihydrolipoyl-E2/H (module M00881, complete in this genome)
Step 1: Octanoyl-[acp] <=> [Lipoyl-carrier protein E2]-N6-octanoyl-L-lysine. Octanoyl-[acp] + Lipoyl-carrier protein E2 <=> [Lipoyl-carrier protein E2]-N6-octanoyl-L-lysine + Acyl-carrier protein (R12427, EC 2.3.1.181). Catalysed by lipoyl(octanoyl) transferase: D648_24930.
Step 2: [Lipoyl-carrier protein E2]-N6-octanoyl-L-lysine <=> Enzyme N6-(dihydrolipoyl)lysine. [Lipoyl-carrier protein E2]-N6-octanoyl-L-lysine + [Fe-S] cluster scaffold protein carrying a [4Fe-4S]2+ cluster + 2 S-Adenosyl-L-methionine + 2 Reduced [2Fe-2S] ferredoxin + 8 H+ <=> Enzyme N6-(dihydrolipoyl)lysine + [Fe-S] cluster scaffold protein + 2 Hydrogen sulfide + 4 Fe2+ + 2 L-Methionine + 2 5'-Deoxyadenosine + 2 Oxidized [2Fe-2S] ferredoxin (R12423, EC 2.8.1.8). Catalysed by lipoyl synthase: lipA (D648_24920).
Step 3: From the substrate of step 1: Octanoyl-[acp] <=> [Glycine cleavage system H]-N6-octanoyl-L-lysine. Octanoyl-[acp] + Glycine cleavage system H <=> [Glycine cleavage system H]-N6-octanoyl-L-lysine + Acyl-carrier protein (R12428, EC 2.3.1.181). Catalysed by lipoyl(octanoyl) transferase: D648_24930.
Step 4: [Glycine cleavage system H]-N6-octanoyl-L-lysine <=> Dihydrolipoylprotein. [Glycine cleavage system H]-N6-octanoyl-L-lysine + [Fe-S] cluster scaffold protein carrying a [4Fe-4S]2+ cluster + 2 S-Adenosyl-L-methionine + 2 Reduced [2Fe-2S] ferredoxin + 8 H+ <=> Dihydrolipoylprotein + [Fe-S] cluster scaffold protein + 2 Hydrogen sulfide + 4 Fe2+ + 2 L-Methionine + 2 5'-Deoxyadenosine + 2 Oxidized [2Fe-2S] ferredoxin (R12424, EC 2.8.1.8). Catalysed by lipoyl synthase: lipA.

## Thiamine salvage pathway, HMP/HET => TMP (module M00899, complete in this genome)
Step 1: 5-(2-Hydroxyethyl)-4-methylthiazole <=> 4-Methyl-5-(2-phosphooxyethyl)thiazole. ATP + 5-(2-Hydroxyethyl)-4-methylthiazole <=> ADP + 4-Methyl-5-(2-phosphooxyethyl)thiazole (R04448, EC 2.7.1.50). Catalysed by hydroxyethylthiazole kinase: D648_5560.
Step 2: New starting compound: 4-Amino-5-hydroxymethyl-2-methylpyrimidine <=> 4-Amino-2-methyl-5-(phosphooxymethyl)pyrimidine. ATP + 4-Amino-5-hydroxymethyl-2-methylpyrimidine <=> ADP + 4-Amino-2-methyl-5-(phosphooxymethyl)pyrimidine (R03471, EC 2.7.1.49). Catalysed by hydroxymethylpyrimidine kinase / phosphomethylpyrimidine kinase / thiamine-phosphate diphosphorylase: D648_5540.
Step 3: 4-Amino-2-methyl-5-(phosphooxymethyl)pyrimidine <=> 4-Amino-5-hydroxymethyl-2-methylpyrimidine diphosphate. ATP + 4-Amino-2-methyl-5-(phosphooxymethyl)pyrimidine <=> ADP + 4-Amino-5-hydroxymethyl-2-methylpyrimidine diphosphate (R04509, EC 2.7.4.7). Catalysed by hydroxymethylpyrimidine kinase / phosphomethylpyrimidine kinase / thiamine-phosphate diphosphorylase: D648_5540.
Step 4: 4-Amino-5-hydroxymethyl-2-methylpyrimidine diphosphate + 4-Methyl-5-(2-phosphooxyethyl)thiazole <=> Thiamin monophosphate. 4-Amino-5-hydroxymethyl-2-methylpyrimidine diphosphate + 4-Methyl-5-(2-phosphooxyethyl)thiazole <=> Diphosphate + Thiamin monophosphate (R03223, EC 2.5.1.3). Catalysed by hydroxymethylpyrimidine kinase / phosphomethylpyrimidine kinase / thiamine-phosphate diphosphorylase: D648_5540.

## Serine biosynthesis, glycerate-3P => serine (module M00020, complete in this genome)
Step 1: 3-Phospho-D-glycerate <=> 3-Phosphonooxypyruvate. 3-Phospho-D-glycerate + NAD+ <=> 3-Phosphonooxypyruvate + NADH + H+ (R01513, EC 1.1.1.95). Catalysed by D-3-phosphoglycerate dehydrogenase / 2-oxoglutarate reductase: D648_4540.
Step 2: 3-Phosphonooxypyruvate <=> O-Phospho-L-serine. O-Phospho-L-serine + 2-Oxoglutarate <=> 3-Phosphonooxypyruvate + L-Glutamate (R04173, EC 2.6.1.52). Catalysed by phosphoserine aminotransferase: D648_11740.
Step 3: O-Phospho-L-serine <=> L-Serine. O-Phospho-L-serine + H2O <=> L-Serine + Orthophosphate (R00582, EC 3.1.3.3). Catalysed by phosphoserine phosphatase: serB (D648_20260).

## Proline biosynthesis, glutamate => proline (module M00015, complete in this genome)
Step 1: L-Glutamate <=> L-Glutamyl 5-phosphate. ATP + L-Glutamate <=> ADP + L-Glutamyl 5-phosphate (R00239, EC 2.7.2.11). Catalysed by glutamate 5-kinase: D648_9170.
Step 2: L-Glutamyl 5-phosphate <=> L-Glutamate 5-semialdehyde. L-Glutamate 5-semialdehyde + Orthophosphate + NADP+ <=> L-Glutamyl 5-phosphate + NADPH + H+ (R03313, EC 1.2.1.41). Catalysed by glutamate-5-semialdehyde dehydrogenase: proA (D648_22660).
Step 3: L-Glutamate 5-semialdehyde <=> (S)-1-Pyrroline-5-carboxylate. L-Glutamate 5-semialdehyde <=> (S)-1-Pyrroline-5-carboxylate + H2O (R03314). Non-enzymatic.
Step 4: (S)-1-Pyrroline-5-carboxylate <=> L-Proline. L-Proline + NADP+ <=> (S)-1-Pyrroline-5-carboxylate + NADPH + H+ (R01251, EC 1.5.1.2). Catalysed by pyrroline-5-carboxylate reductase: D648_20790.

## Phosphatidylethanolamine (PE) biosynthesis, PA => PS => PE (module M00093, complete in this genome)
Step 1: Phosphatidate <=> CDP-diacylglycerol. CTP + Phosphatidate <=> Diphosphate + CDP-diacylglycerol (R01799, EC 2.7.7.41). Catalysed by phosphatidate cytidylyltransferase: D648_10080.
Step 2: CDP-diacylglycerol <=> Phosphatidylserine. CDP-diacylglycerol + L-Serine <=> CMP + Phosphatidylserine (R01800, EC 2.7.8.8). Catalysed by CDP-diacylglycerol---serine O-phosphatidyltransferase: pssA (D648_4630).
Step 3: Phosphatidylserine <=> Phosphatidylethanolamine. Phosphatidylserine <=> Phosphatidylethanolamine + CO2 (R02055, EC 4.1.1.65). Catalysed by phosphatidylserine decarboxylase: psd (D648_21970), psd (D648_9140).

## Arginine biosynthesis, ornithine => arginine (module M00844, complete in this genome)
Step 1: Carbamoyl phosphate + L-Ornithine <=> L-Citrulline. Carbamoyl phosphate + L-Ornithine <=> Orthophosphate + L-Citrulline (R01398, EC 2.1.3.3). Catalysed by ornithine carbamoyltransferase: D648_22460.
Step 2: L-Citrulline + L-Aspartate <=> N-(L-Arginino)succinate. ATP + L-Citrulline + L-Aspartate <=> AMP + Diphosphate + N-(L-Arginino)succinate (R01954, EC 6.3.4.5). Catalysed by argininosuccinate synthase: D648_10720.
Step 3: N-(L-Arginino)succinate <=> L-Arginine + Fumarate. N-(L-Arginino)succinate <=> Fumarate + L-Arginine (R01086, EC 4.3.2.1). Catalysed by argininosuccinate lyase: D648_20460.

## CMP-Neu5Ac biosynthesis, bacteria, UDP-GlcNAc => CMP-Neu5Ac (module M00922, complete in this genome)
Step 1: UDP-N-acetyl-alpha-D-glucosamine <=> N-Acetyl-D-mannosamine. UDP-N-acetyl-alpha-D-glucosamine + H2O <=> N-Acetyl-D-mannosamine + UDP (R00414, EC 3.2.1.183). Catalysed by UDP-N-acetylglucosamine 2-epimerase (hydrolysing): neuC (D648_18120).
Step 2: N-Acetyl-D-mannosamine <=> N-Acetylneuraminate. N-Acetylneuraminate + Orthophosphate <=> N-Acetyl-D-mannosamine + Phosphoenolpyruvate + H2O (R01804, EC 2.5.1.56). Catalysed by N-acetylneuraminate synthase: neuB (D648_18140).
Step 3: N-Acetylneuraminate <=> CMP-N-acetylneuraminate. CTP + N-Acetylneuraminate <=> Diphosphate + CMP-N-acetylneuraminate (R01117, EC 2.7.7.43). Catalysed by N-acylneuraminate cytidylyltransferase: D648_18130.

## Cysteine biosynthesis, serine => cysteine (module M00021, complete in this genome)
Step 1: L-Serine <=> O-Acetyl-L-serine. L-Serine + Acetyl-CoA <=> O-Acetyl-L-serine + CoA (R00586, EC 2.3.1.30). Catalysed by serine O-acetyltransferase: D648_21830.
Step 2: O-Acetyl-L-serine + Hydrogen sulfide <=> L-Cysteine. O-Acetyl-L-serine + Hydrogen sulfide <=> L-Cysteine + Acetate (R00897, EC 2.5.1.47). Catalysed by cysteine synthase: cysK (D648_17790).

## Phosphate acetyltransferase-acetate kinase pathway, acetyl-CoA => acetate (module M00579, complete in this genome)
Step 1: Acetyl-CoA <=> Acetyl phosphate. Acetyl-CoA + Orthophosphate <=> CoA + Acetyl phosphate (R00230, EC 2.3.1.8). Catalysed by phosphate acetyltransferase: D648_12910.
Step 2: Acetyl phosphate <=> Acetate. ATP + Acetate <=> ADP + Acetyl phosphate (R00315, EC 2.7.2.1). Catalysed by acetate kinase: D648_12920.

## Proline degradation, proline => glutamate (module M00970, complete in this genome)
Step 1: L-Proline <=> (S)-1-Pyrroline-5-carboxylate. L-Proline + Quinone <=> (S)-1-Pyrroline-5-carboxylate + Hydroquinone (R01253, EC 1.5.5.2). Catalysed by RHH-type transcriptional regulator, proline utilization regulon repressor / proline dehydrogenase / delta 1-pyrroline-5-carboxylate dehydrogenase: D648_3040.
Step 2: (S)-1-Pyrroline-5-carboxylate <=> L-Glutamate 5-semialdehyde. L-Glutamate 5-semialdehyde <=> (S)-1-Pyrroline-5-carboxylate + H2O (R03314). Non-enzymatic.
Step 3: L-Glutamate 5-semialdehyde <=> L-Glutamate. L-Glutamate 5-semialdehyde + NADP+ + H2O <=> L-Glutamate + NADPH + H+ (R13148, EC 1.2.1.88). Catalysed by RHH-type transcriptional regulator, proline utilization regulon repressor / proline dehydrogenase / delta 1-pyrroline-5-carboxylate dehydrogenase: D648_3040.

## UDP-ManNAcA biosynthesis, UDP-GlcNAc => UDP-ManNAcA (module M01014, complete in this genome)
Step 1: UDP-N-acetyl-alpha-D-glucosamine <=> UDP-N-acetyl-D-mannosamine (R00420, EC 5.1.3.14). Catalysed by UDP-N-acetylglucosamine 2-epimerase (non-hydrolysing): D648_10.
Step 2: UDP-N-acetyl-D-mannosamine <=> UDP-N-acetyl-D-mannosaminouronate. UDP-N-acetyl-D-mannosamine + 2 NAD+ + H2O <=> UDP-N-acetyl-D-mannosaminouronate + 2 NADH + 2 H+ (R03317, EC 1.1.1.336). Catalysed by UDP-N-acetyl-D-mannosaminuronic acid dehydrogenase: D648_20, D648_23680.

## Glycolysis (Embden-Meyerhof pathway), glucose => pyruvate (module M00001, partly present)
Step 1: alpha-D-Glucose <=> alpha-D-Glucose 6-phosphate. Reaction R01786 or R02189 or R09085.
Step 2: alpha-D-Glucose 6-phosphate <=> D-Fructose 6-phosphate. Reaction R13199 (D648_18310), as in step 9 of module M00004.
Step 3: D-Fructose 6-phosphate <=> D-Fructose 1,6-bisphosphate. ATP + D-Fructose 6-phosphate <=> ADP + D-Fructose 1,6-bisphosphate (R00756, EC 2.7.1.11). Catalysed by 6-phosphofructokinase 1: pfkA (D648_16630).
Step 4: D-Fructose 1,6-bisphosphate <=> Glycerone phosphate + D-Glyceraldehyde 3-phosphate. Reaction R01068 (D648_18550), as in step 7 of module M00003.
Step 5: Glycerone phosphate <=> D-Glyceraldehyde 3-phosphate. Reaction R01015 (D648_22100), as in step 6 of module M00003.
Step 6: D-Glyceraldehyde 3-phosphate <=> 3-Phospho-D-glyceroyl phosphate. Reaction R01061 (gap), as in step 5 of module M00003.
Step 7: 3-Phospho-D-glyceroyl phosphate <=> 3-Phospho-D-glycerate. Reaction R01512 (pgk), as in step 4 of module M00003.
Step 8: 3-Phospho-D-glycerate <=> 2-Phospho-D-glycerate. Reaction R01518 (D648_15510), as in step 3 of module M00003.
Step 9: 2-Phospho-D-glycerate <=> Phosphoenolpyruvate. Reaction R00658 (eno), as in step 2 of module M00003.
Step 10: Phosphoenolpyruvate <=> Pyruvate. ATP + Pyruvate <=> ADP + Phosphoenolpyruvate (R00200, EC 2.7.1.40). Catalysed by pyruvate kinase: pyk (D648_18920).

## Riboflavin biosynthesis, plants and bacteria, GTP => riboflavin/FMN/FAD (module M00125, partly present)
Step 1: GTP <=> 2,5-Diamino-6-(5-phospho-D-ribosylamino)pyrimidin-4(3H)-one. GTP + 4 H2O <=> Formate + 2,5-Diamino-6-(5-phospho-D-ribosylamino)pyrimidin-4(3H)-one + 2 Orthophosphate (R00425, EC 3.5.4.25). Catalysed by 3,4-dihydroxy 2-butanone 4-phosphate synthase / GTP cyclohydrolase II: D648_8120.
Step 2: 2,5-Diamino-6-(5-phospho-D-ribosylamino)pyrimidin-4(3H)-one <=> 5-Amino-6-(5'-phosphoribosylamino)uracil. 2,5-Diamino-6-(5-phospho-D-ribosylamino)pyrimidin-4(3H)-one + H2O <=> 5-Amino-6-(5'-phosphoribosylamino)uracil + Ammonia (R03459, EC 3.5.4.26). Catalysed by diaminohydroxyphosphoribosylaminopyrimidine deaminase / 5-amino-6-(5-phosphoribosylamino)uracil reductase: ribD (D648_8100).
Step 3: 5-Amino-6-(5'-phosphoribosylamino)uracil <=> 5-Amino-6-(5'-phospho-D-ribitylamino)uracil. 5-Amino-6-(5'-phospho-D-ribitylamino)uracil + NADP+ <=> 5-Amino-6-(5'-phosphoribosylamino)uracil + NADPH + H+ (R03458, EC 1.1.1.193). Catalysed by diaminohydroxyphosphoribosylaminopyrimidine deaminase / 5-amino-6-(5-phosphoribosylamino)uracil reductase: ribD.
Step 4: 5-Amino-6-(5'-phospho-D-ribitylamino)uracil <=> 5-Amino-6-(1-D-ribitylamino)uracil. Reaction R07280.
Step 5: New starting compound: D-Ribulose 5-phosphate <=> L-3,4-Dihydroxybutan-2-one 4-phosphate. D-Ribulose 5-phosphate <=> L-3,4-Dihydroxybutan-2-one 4-phosphate + Formate (R07281, EC 4.1.99.12). Catalysed by 3,4-dihydroxy 2-butanone 4-phosphate synthase / GTP cyclohydrolase II: D648_8120.
Step 6: 5-Amino-6-(1-D-ribitylamino)uracil + L-3,4-Dihydroxybutan-2-one 4-phosphate <=> 6,7-Dimethyl-8-(D-ribityl)lumazine. 5-Amino-6-(1-D-ribitylamino)uracil + L-3,4-Dihydroxybutan-2-one 4-phosphate <=> 6,7-Dimethyl-8-(D-ribityl)lumazine + 2 H2O + Orthophosphate (R04457, EC 2.5.1.78). Catalysed by 6,7-dimethyl-8-ribityllumazine synthase: D648_8130.
Step 7: 6,7-Dimethyl-8-(D-ribityl)lumazine <=> Riboflavin. 2 6,7-Dimethyl-8-(D-ribityl)lumazine <=> Riboflavin + 5-Amino-6-(1-D-ribitylamino)uracil (R00066, EC 2.5.1.9). Catalysed by riboflavin synthase: D648_8110.
Step 8: Riboflavin <=> FMN. ATP + Riboflavin <=> ADP + FMN (R00549, EC 2.7.1.26). Catalysed by riboflavin kinase / FMN adenylyltransferase: ribF (D648_4590).
Step 9: FMN <=> FAD. ATP + FMN <=> Diphosphate + FAD (R00161, EC 2.7.7.2). Catalysed by riboflavin kinase / FMN adenylyltransferase: ribF.

## C5 isoprenoid biosynthesis, non-mevalonate pathway (module M00096, partly present)
Step 1: D-Glyceraldehyde 3-phosphate + Pyruvate <=> 1-Deoxy-D-xylulose 5-phosphate. Pyruvate + D-Glyceraldehyde 3-phosphate <=> 1-Deoxy-D-xylulose 5-phosphate + CO2 (R05636, EC 2.2.1.7). Catalysed by 1-deoxy-D-xylulose-5-phosphate synthase: D648_19940.
Step 2: 1-Deoxy-D-xylulose 5-phosphate <=> 2-C-Methyl-D-erythritol 4-phosphate. 2-C-Methyl-D-erythritol 4-phosphate + NADP+ <=> 1-Deoxy-D-xylulose 5-phosphate + NADPH + H+ (R05688, EC 1.1.1.267). Catalysed by 1-deoxy-D-xylulose-5-phosphate reductoisomerase: D648_8560.
Step 3: 2-C-Methyl-D-erythritol 4-phosphate <=> 4-(Cytidine 5'-diphospho)-2-C-methyl-D-erythritol. 2-C-Methyl-D-erythritol 4-phosphate + CTP <=> 4-(Cytidine 5'-diphospho)-2-C-methyl-D-erythritol + Diphosphate (R05633, EC 2.7.7.60). Catalysed by 2-C-methyl-D-erythritol 4-phosphate cytidylyltransferase: D648_10140.
Step 4: 4-(Cytidine 5'-diphospho)-2-C-methyl-D-erythritol <=> 2-Phospho-4-(cytidine 5'-diphospho)-2-C-methyl-D-erythritol. 4-(Cytidine 5'-diphospho)-2-C-methyl-D-erythritol + ATP <=> 2-Phospho-4-(cytidine 5'-diphospho)-2-C-methyl-D-erythritol + ADP (R05634, EC 2.7.1.148). Catalysed by 4-diphosphocytidyl-2-C-methyl-D-erythritol kinase: D648_11550.
Step 5: 2-Phospho-4-(cytidine 5'-diphospho)-2-C-methyl-D-erythritol <=> 2-C-Methyl-D-erythritol 2,4-cyclodiphosphate. 2-Phospho-4-(cytidine 5'-diphospho)-2-C-methyl-D-erythritol <=> 2-C-Methyl-D-erythritol 2,4-cyclodiphosphate + CMP (R05637, EC 4.6.1.12). Catalysed by 2-C-methyl-D-erythritol 2,4-cyclodiphosphate synthase: D648_10150.
Step 6: 2-C-Methyl-D-erythritol 2,4-cyclodiphosphate <=> 1-Hydroxy-2-methyl-2-butenyl 4-diphosphate. 2-C-Methyl-D-erythritol 2,4-cyclodiphosphate + 2 Reduced ferredoxin <=> 1-Hydroxy-2-methyl-2-butenyl 4-diphosphate + H2O + 2 Oxidized ferredoxin (R08689, EC 1.17.7.1). Catalysed by (E)-4-hydroxy-3-methylbut-2-enyl-diphosphate synthase: D648_20440. Alternatively: 1-Hydroxy-2-methyl-2-butenyl 4-diphosphate + H2O + Oxidized flavodoxin <=> 2-C-Methyl-D-erythritol 2,4-cyclodiphosphate + Reduced flavodoxin (R10859, EC 1.17.7.3). Catalysed by (E)-4-hydroxy-3-methylbut-2-enyl-diphosphate synthase: D648_20440.
Step 7: 1-Hydroxy-2-methyl-2-butenyl 4-diphosphate <=> Isopentenyl diphosphate. 1-Hydroxy-2-methyl-2-butenyl 4-diphosphate + 2 Reduced ferredoxin + 2 H+ <=> Isopentenyl diphosphate + 2 Oxidized ferredoxin + H2O (R05884, EC 1.17.7.4). Catalysed by 4-hydroxy-3-methylbut-2-en-1-yl diphosphate reductase: D648_1940.
Step 8: Isopentenyl diphosphate <=> Dimethylallyl diphosphate. Reaction R01123.

## Formaldehyde assimilation, serine pathway (module M00346, partly present)
Step 1: Glycine <=> L-Serine. 5,10-Methylenetetrahydrofolate + Glycine + H2O <=> Tetrahydrofolate + L-Serine (R00945, EC 2.1.2.1). Catalysed by glycine hydroxymethyltransferase: glyA (D648_19870).
Step 2: L-Serine <=> Hydroxypyruvate. Reaction R00588.
Step 3: Hydroxypyruvate <=> D-Glycerate. D-Glycerate + NAD+ <=> Hydroxypyruvate + NADH + H+ (R01388, EC 1.1.1.29). Catalysed by glycerate dehydrogenase: D648_20040.
Step 4: D-Glycerate <=> 2-Phospho-D-glycerate. D-Glycerate + ATP <=> 2-Phospho-D-glycerate + ADP (R08572, EC 2.7.1.165). Catalysed by glycerate 2-kinase: D648_24420.
Step 5: 2-Phospho-D-glycerate <=> Phosphoenolpyruvate. Reaction R00658 (eno), as in step 2 of module M00003.
Step 6: Phosphoenolpyruvate <=> Oxaloacetate. Orthophosphate + Oxaloacetate <=> H2O + Phosphoenolpyruvate + CO2 (R00345, EC 4.1.1.31). Catalysed by phosphoenolpyruvate carboxylase: D648_15910.
Step 7: Oxaloacetate <=> (S)-Malate. Reaction R00342 (D648_20230), as in step 10 of module M00009.
Step 8: (S)-Malate <=> L-Malyl-CoA. Reaction R01256.
Step 9: L-Malyl-CoA <=> Glyoxylate. Reaction R00473.
Step 10: Glyoxylate <=> Glycine. Reaction R00588.

## De novo pyrimidine biosynthesis, glutamine (+ PRPP) => UMP (module M00051, partly present)
Step 1: L-Glutamine <=> Carbamoyl phosphate. 2 ATP + L-Glutamine + HCO3- + H2O <=> 2 ADP + Orthophosphate + L-Glutamate + Carbamoyl phosphate (R00575, EC 6.3.5.5). Catalysed by carbamoyl-phosphate synthase large subunit: carB (D648_410); carbamoyl-phosphate synthase small subunit: D648_420.
Step 2: Carbamoyl phosphate <=> N-Carbamoyl-L-aspartate. Reaction R01397.
Step 3: N-Carbamoyl-L-aspartate <=> (S)-Dihydroorotate. Reaction R01993.
Step 4: (S)-Dihydroorotate <=> Orotate. (S)-Dihydroorotate + Fumarate <=> Orotate + Succinate (R01867, EC 1.3.98.1). Catalysed by dihydroorotate dehydrogenase (fumarate): D648_7350. Alternatively: (S)-Dihydroorotate + Quinone <=> Orotate + Hydroquinone (R01868, EC 1.3.5.2). Catalysed by dihydroorotate dehydrogenase: D648_11570.
Step 5: Orotate + 5-Phospho-alpha-D-ribose 1-diphosphate <=> Orotidine 5'-phosphate. Orotidine 5'-phosphate + Diphosphate <=> Orotate + 5-Phospho-alpha-D-ribose 1-diphosphate (R01870, EC 2.4.2.10). Catalysed by orotate phosphoribosyltransferase: D648_7950.
Step 6: Orotidine 5'-phosphate <=> UMP. Orotidine 5'-phosphate <=> UMP + CO2 (R00965, EC 4.1.1.23). Catalysed by orotidine-5'-phosphate decarboxylase: D648_13870.

## Semi-phosphorylative Entner-Doudoroff pathway, gluconate => glycerate-3P (module M00308, partly present)
Step 1: D-Gluconic acid <=> 2-Dehydro-3-deoxy-D-gluconate. Reaction R01538.
Step 2: 2-Dehydro-3-deoxy-D-gluconate <=> 2-Dehydro-3-deoxy-6-phospho-D-gluconate. ATP + 2-Dehydro-3-deoxy-D-gluconate <=> ADP + 2-Dehydro-3-deoxy-6-phospho-D-gluconate (R01541, EC 2.7.1.45). Catalysed by 2-dehydro-3-deoxygluconokinase: D648_25090.
Step 3: 2-Dehydro-3-deoxy-6-phospho-D-gluconate <=> D-Glyceraldehyde 3-phosphate + Pyruvate (R05605, EC 4.1.2.14). Catalysed by 2-dehydro-3-deoxyphosphogluconate aldolase / (4S)-4-hydroxy-2-oxoglutarate aldolase: D648_25100.
Step 4: D-Glyceraldehyde 3-phosphate <=> 3-Phospho-D-glyceroyl phosphate. Reaction R01061 (gap), as in step 5 of module M00003.
Step 5: 3-Phospho-D-glyceroyl phosphate <=> 3-Phospho-D-glycerate. Reaction R01512 (pgk), as in step 4 of module M00003.

## Proline metabolism (module M00972, partly present)
Step 1: L-Ornithine <=> L-Glutamate 5-semialdehyde. L-Ornithine + 2-Oxoglutarate <=> L-Glutamate 5-semialdehyde + L-Glutamate (R00667, EC 2.6.1.13). Catalysed by ornithine--oxo-acid transaminase: D648_3060.
Step 2: L-Glutamate 5-semialdehyde <=> (S)-1-Pyrroline-5-carboxylate. L-Glutamate 5-semialdehyde <=> (S)-1-Pyrroline-5-carboxylate + H2O (R03314). Non-enzymatic.
Step 3: (S)-1-Pyrroline-5-carboxylate <=> L-Proline. L-Proline + NAD+ <=> (S)-1-Pyrroline-5-carboxylate + NADH + H+ (R01248, EC 1.5.1.2). Catalysed by pyrroline-5-carboxylate reductase: D648_20790. Alternatively: Reaction R01251 (D648_20790), as in step 4 of module M00015.
